A KEGG organism pathway
Organism: Burkholderia mallei NCTC 10229 (Prokaryotes > Bacteria > Betaproteobacteria > Burkholderia)
Derived from the reference map by orthology, which does not show that the pathway is active here.

Reactions
- 2-Fluorobenzoate => 2-Fluorocyclohexadiene-cis,cis-1,2-diol-1-carboxylate. 2-Fluorobenzoate + NADH + H+ + Oxygen <=> 2-Fluorocyclohexadiene-cis,cis-1,2-diol-1-carboxylate + NAD+ (R08100, EC 1.14.12.10). Catalysed by benzoate/toluate 1,2-dioxygenase subunit alpha: benA (BMA10229_1555); benzoate/toluate 1,2-dioxygenase subunit beta: benB (BMA10229_1554); benzoate/toluate 1,2-dioxygenase reductase component: benC (BMA10229_1553).
- 2-Fluorobenzoate => 6-Fluorocyclohexadiene-cis,cis-1,2-diol-1-carboxylate. 2-Fluorobenzoate + NADH + H+ + Oxygen <=> 6-Fluorocyclohexadiene-cis,cis-1,2-diol-1-carboxylate + NAD+ (R08101, EC 1.14.12.10). Catalysed by benzoate/toluate 1,2-dioxygenase subunit alpha: benA; benzoate/toluate 1,2-dioxygenase subunit beta: benB; benzoate/toluate 1,2-dioxygenase reductase component: benC.
- 3-Fluorocatechol => 2-Fluoro-cis,cis-muconate. 3-Fluorocatechol + Oxygen <=> 2-Fluoro-cis,cis-muconate (R08114, EC 1.13.11.1). Catalysed by catechol 1,2-dioxygenase: catA (BMA10229_1570).
- 5-Fluoromuconolactone => 2-Maleylacetate. 5-Fluoromuconolactone + H2O <=> 2-Maleylacetate + Hydrofluoric acid (R08120, EC 3.1.1.45). Catalysed by carboxymethylenebutenolidase: BMA10229_A1705, BMA10229_1699.
- 4-Fluorocatechol => 3-Fluoro-cis,cis-muconate. 4-Fluorocatechol + Oxygen <=> 3-Fluoro-cis,cis-muconate (R08115, EC 1.13.11.1). Catalysed by catechol 1,2-dioxygenase: catA.
- 3-Fluoro-cis,cis-muconate <=> 4-Fluoromuconolactone (R08116, EC 5.5.1.1). Catalysed by muconate cycloisomerase: catB (BMA10229_1571).
- 4-Fluoromuconolactone => 2-Maleylacetate. 4-Fluoromuconolactone + H2O <=> 2-Maleylacetate + Hydrofluoric acid (R08121, EC 3.1.1.45). Catalysed by carboxymethylenebutenolidase: BMA10229_A1705, BMA10229_1699.
- 3-Fluorobenzoate => 3-Fluorocyclohexadiene-cis,cis-1,2-diol-1-carboxylate. 3-Fluorobenzoate + NADH + Oxygen + H+ <=> 3-Fluorocyclohexadiene-cis,cis-1,2-diol-1-carboxylate + NAD+ (R08108, EC 1.14.12.10). Catalysed by benzoate/toluate 1,2-dioxygenase subunit alpha: benA; benzoate/toluate 1,2-dioxygenase subunit beta: benB; benzoate/toluate 1,2-dioxygenase reductase component: benC.
- 3-Fluorocyclohexadiene-cis,cis-1,2-diol-1-carboxylate => 3-Fluorocatechol. 3-Fluorocyclohexadiene-cis,cis-1,2-diol-1-carboxylate + NAD+ <=> 3-Fluorocatechol + NADH + CO2 + H+ (R08111, EC 1.3.1.25). Catalysed by dihydroxycyclohexadiene carboxylate dehydrogenase: benD (BMA10229_1552).
- 3-Fluorobenzoate => 5-Fluorocyclohexadiene-cis,cis-1,2-diol-1-carboxylate. 3-Fluorobenzoate + NADH + H+ + Oxygen <=> 5-Fluorocyclohexadiene-cis,cis-1,2-diol-1-carboxylate + NAD+ (R08109, EC 1.14.12.10). Catalysed by benzoate/toluate 1,2-dioxygenase subunit alpha: benA; benzoate/toluate 1,2-dioxygenase subunit beta: benB; benzoate/toluate 1,2-dioxygenase reductase component: benC.
- 5-Fluorocyclohexadiene-cis,cis-1,2-diol-1-carboxylate => 4-Fluorocatechol. 5-Fluorocyclohexadiene-cis,cis-1,2-diol-1-carboxylate + NAD+ <=> 4-Fluorocatechol + NADH + CO2 + H+ (R08112, EC 1.3.1.25). Catalysed by dihydroxycyclohexadiene carboxylate dehydrogenase: benD.
- 4-Fluorobenzoate => 4-Fluorocyclohexadiene-cis,cis-1,2-diol-1-carboxylate. 4-Fluorobenzoate + NADH + H+ + Oxygen <=> 4-Fluorocyclohexadiene-cis,cis-1,2-diol-1-carboxylate + NAD+ (R08110, EC 1.14.12.10). Catalysed by benzoate/toluate 1,2-dioxygenase subunit alpha: benA; benzoate/toluate 1,2-dioxygenase subunit beta: benB; benzoate/toluate 1,2-dioxygenase reductase component: benC.
- 4-Fluorocyclohexadiene-cis,cis-1,2-diol-1-carboxylate => 4-Fluorocatechol. 4-Fluorocyclohexadiene-cis,cis-1,2-diol-1-carboxylate + NAD+ <=> 4-Fluorocatechol + NADH + CO2 + H+ (R08113, EC 1.3.1.25). Catalysed by dihydroxycyclohexadiene carboxylate dehydrogenase: benD.

This pathway is Fluorobenzoate degradation - Burkholderia mallei NCTC 10229.
KEGG pathway bml00364
Class: Metabolism > Xenobiotics biodegradation and metabolism
